One subsystem of SRR9275023.asm1 (Gibbons-Lab/2021_microbiome_course_data), a genome-scale metabolic model of an organism or community that the file does not name: 4 reactions and 1 gene.
The model file names no subsystems; reactions are grouped by the subsystem or pathway that their identifiers have in BiGG, VMH, KEGG or MetaCyc, so a group may be only a fragment of its pathway.

1. Fatty acid biosynthesis (n-C14:1)
   Dodecanoyl-ACP (n-C12:0ACP) + 2 H+ + Malonyl-[acyl-carrier protein] + NADPH => Acyl carrier protein + CO2 + H2O + NADP+ + Cis-tetradec-7-enoyl-[acyl-carrier protein] (n-C14:1)  (cytosol)

2. B-ketoacyl synthetase (octadecanoate), EC 2.3.1.41
   Acetyl-CoA + 23 H+ + 8 Malonyl CoA + 16 NADPH => 8 CO2 + 9 CoA + 7 H2O + 16 NADP+ + Octadecanoate (n-C18:0)  (cytosol)
   Genes: k141_73_41

3. B-ketoacyl synthetase (n-C18:1)
   Acetyl-CoA + 22 H+ + 8 Malonyl CoA + 15 NADPH => 8 CO2 + 9 CoA + 7 H2O + 15 NADP+ + Octadecenoate (n-C18:1)  (cytosol)
   Genes: k141_73_41

4. B-ketoacyl synthetase (n-C16:1)
   Acetyl-CoA + 19 H+ + 7 Malonyl CoA + 13 NADPH => 7 CO2 + 8 CoA + 6 H2O + Hexadecenoate (n-C16:1) + 13 NADP+  (cytosol)
   Genes: k141_73_41

Subsystem: Fatty acid synthesis